Alanine and aspartate metabolism in Enterococcus faecalis 7330112 3
Subsystem of AGORA2 Enterococcus faecalis 7330112 3, a genome-scale metabolic model of Enterococcus faecalis 7330112 3, version 2.01. It holds 6 reactions and 6 genes.

reaction | equation | compartment | EC | gene rule | PMID
Alanine glyoxylate aminotransferase (irreversible) | L-alanine + glyoxylate → Glycine + Pyruvate | cytosol | 2.6.1.44 | Q9S_RS04970 and Q9S_RS04970 | -
Alanine Racemase | L-alanine ⇌ D-alanine | cytosol | 5.1.1.1 | 1151199.3.2037.peg | -
D-alanine--D-alanine ligase (EC 6.3.2.4) | 2 D-alanine + ATP → ADP + D-Alanyl-D-alanine + H+ + phosphate | cytosol | 6.3.2.4 | - | -
Argininosuccinate Lyase | N(omega)-(L-Arginino)succinate ⇌ L-arginine + Fumarate | cytosol | 4.3.2.1 | 1151199.3.748_25.peg | -
L-Asparagine Amidohydrolase / Cyanoamino Acid Metabolism / Nitrogen Metabolism Ec:3.5.1.1 Ec:3.5.1.38 | L-asparagine + H2O → L-aspartate + Ammonium | cytosol | 3.5.1.38 | 1151199.3.1707_15.peg | -
Aspartate Transaminase | 2-Oxoglutarate + L-aspartate ⇌ L-glutamate + Oxaloacetate | cytosol | 2.6.1.1 | 1151199.3.1997.peg or 1151199.3.738.peg | -

Genes: Q9S_RS04970, 1151199.3.2037.peg, 1151199.3.748_25.peg, 1151199.3.1997.peg, 1151199.3.738.peg, 1151199.3.1707_15.peg